Glycerolipid metabolism in an organism or community that the file does not name (part 2 of 4)
Subsystem of Model_iCZ946 (Fabian11lrg/CobraPy-Model-Photosynthesis), a genome-scale metabolic model of an organism or community that the file does not name. It holds 359 reactions and 36 genes.

76. omega-3 desaturase (18:3(9Z,12Z,15Z)/16:0) (DGDG) (DGDGW3DS1839Z12Z15Z160)
   Digalactosyldiacylglycerol (1-(9Z,12Z)-octadecadienoyl,2-hexadecanoyl, 18:2(9Z,12Z)/16:0) + 2 Reduced ferredoxin + 2 H+ + O2 -> Digalactosyldiacylglycerol (1-(9Z,12Z,15Z)-octadecatrienoyl,2-hexadecanoyl, 18:3(9Z,12Z,15Z)/16:0) + 2 Oxidized ferredoxin + 2 H2O  (chloroplast)
   Genes: maker_Scaffold_1346-augustus-gene-0.80

77. digalactosyl-diacylglycerol galactohydrolase (18:3(9Z,12Z,15Z)/16:0) (DGDGGH1839Z12Z15Z160), EC 3.2.1.22
   Digalactosyldiacylglycerol (1-(9Z,12Z,15Z)-octadecatrienoyl,2-hexadecanoyl, 18:3(9Z,12Z,15Z)/16:0) + H2O -> D-Galactose + Monogalactosyldiacylglycerol (1-(9Z,12Z,15Z)-octadecatrienoyl,2-hexadecanoyl, 18:3(9Z,12Z,15Z)/16:0)  (chloroplast)
   Genes: augustus_masked_Scaffold_151-abinit-gene-0.1 or maker_Scaffold_78-snap-gene-0.313

78. sulfolipid synthase (18:1(9Z)/16:0) (SQDGS1819Z160), EC 2.4.1.-
   1,2-Diacyl-sn-glycerol (1-(9Z)-octadecenoyl,2-hexadecanoyl, 18:1(9Z)/16:0) + UDP-6-sulfoquinovose -> H+ + Sulfoquinovosyldiacylglycerol (1-(9Z)-octadecenoyl,2-hexadecanoyl, 18:1(9Z)/16:0) + UDP  (chloroplast)
   Genes: maker_Scaffold_474-snap-gene-0.114

79. omega-6 desaturase (18:2(9Z,12Z)/16:0) (SQDG) (SQDGW6DS1829Z12Z160)
   2 Reduced ferredoxin + 2 H+ + O2 + Sulfoquinovosyldiacylglycerol (1-(9Z)-octadecenoyl,2-hexadecanoyl, 18:1(9Z)/16:0) -> 2 Oxidized ferredoxin + 2 H2O + Sulfoquinovosyldiacylglycerol (1-(9Z,12Z)-octadecadienoyl,2-hexadecanoyl, 18:2(9Z,12Z)/16:0)  (chloroplast)
   Genes: maker_Scaffold_1346-augustus-gene-0.80

80. omega-3 desaturase (18:3(9Z,12Z,15Z)/16:0) (SQDG) (SQDGW3DS1839Z12Z15Z160)
   2 Reduced ferredoxin + 2 H+ + O2 + Sulfoquinovosyldiacylglycerol (1-(9Z,12Z)-octadecadienoyl,2-hexadecanoyl, 18:2(9Z,12Z)/16:0) -> 2 Oxidized ferredoxin + 2 H2O + Sulfoquinovosyldiacylglycerol (1-(9Z,12Z,15Z)-octadecatrienoyl,2-hexadecanoyl, 18:3(9Z,12Z,15Z)/16:0)  (chloroplast)
   Genes: maker_Scaffold_1346-augustus-gene-0.80

81. 1-octadec-9-enoyl-sn-glycerol 3-phosphateO-acyltransferase ((9Z)-C16:1) (ACP substrate) (AGPAT1819Z1619Zh), EC 2.3.1.51
   1-octadec-9-enoyl-sn-glycerol 3-phosphate + cis-hexadec-9-enoyl-[acyl-carrier protein] ((9Z)-n-C16:1) -> acyl carrier protein + 1-(9Z)-octadecenoyl,2-(9Z)-hexadecenoyl-sn-glycerol 3-phosphate  (chloroplast)
   Genes: maker_Scaffold_1801-augustus-gene-0.22 and maker_Scaffold_3256-snap-gene-0.9

82. phosphatidate phosphatase (18:1(9Z)/16:1(9Z)) (PAPA1819Z1619Zh), EC 3.1.3.4
   H2O + 1-(9Z)-octadecenoyl,2-(9Z)-hexadecenoyl-sn-glycerol 3-phosphate -> 1,2-Diacyl-sn-glycerol (1-(9Z)-octadecenoyl,2-(9Z)-hexadecenoyl, 18:1(9Z)/16:1(9Z)) + Phosphate  (chloroplast)
   Genes: maker_Scaffold_1521-augustus-gene-0.24 or maker_Scaffold_1571-augustus-gene-0.57

83. diacylglycerol kinase (18:1(9Z)/16:1(9Z)) (DAGK1819Z1619Zh), EC 2.7.1.107
   1,2-Diacyl-sn-glycerol (1-(9Z)-octadecenoyl,2-(9Z)-hexadecenoyl, 18:1(9Z)/16:1(9Z)) + ATP -> ADP + H+ + 1-(9Z)-octadecenoyl,2-(9Z)-hexadecenoyl-sn-glycerol 3-phosphate  (chloroplast)
   Genes: maker_Scaffold_1614-snap-gene-0.26 or maker_Scaffold_1527-augustus-gene-0.24

84. monogalactosyldiacylglycerol synthase (18:1(9Z)/16:1(9Z)) (MGDGS1819Z1619Z), EC 2.4.1.46
   1,2-Diacyl-sn-glycerol (1-(9Z)-octadecenoyl,2-(9Z)-hexadecenoyl, 18:1(9Z)/16:1(9Z)) + UDP-galactose -> H+ + Monogalactosyldiacylglycerol (1-(9Z)-octadecenoyl,2-(9Z)-hexadecenoyl, 18:1(9Z)/16:1(9Z)) + UDP  (chloroplast)
   Genes: GL433847.1.100

85. digalactosyldiacylglycerol synthase (18:1(9Z)/16:1(9Z)) (DGDGS1819Z1619Z), EC 2.4.1.241
   Monogalactosyldiacylglycerol (1-(9Z)-octadecenoyl,2-(9Z)-hexadecenoyl, 18:1(9Z)/16:1(9Z)) + UDP-galactose -> Digalactosyldiacylglycerol (1-(9Z)-octadecenoyl,2-(9Z)-hexadecenoyl, 18:1(9Z)/16:1(9Z)) + H+ + UDP  (chloroplast)
   Genes: augustus_masked_Scaffold_852-abinit-gene-0.3

86. digalactosyl-diacylglycerol galactohydrolase (18:1(9Z)/16:1(9Z)) (DGDGGH1819Z1619Z), EC 3.2.1.22
   Digalactosyldiacylglycerol (1-(9Z)-octadecenoyl,2-(9Z)-hexadecenoyl, 18:1(9Z)/16:1(9Z)) + H2O -> D-Galactose + Monogalactosyldiacylglycerol (1-(9Z)-octadecenoyl,2-(9Z)-hexadecenoyl, 18:1(9Z)/16:1(9Z))  (chloroplast)
   Genes: augustus_masked_Scaffold_151-abinit-gene-0.1 or maker_Scaffold_78-snap-gene-0.313

87. omega-6 desaturase (18:2(9Z,12Z)/16:1(9Z)) (MGDG) (MGDGW6DS1829Z12Z1619Z)
   2 Reduced ferredoxin + 2 H+ + Monogalactosyldiacylglycerol (1-(9Z)-octadecenoyl,2-(9Z)-hexadecenoyl, 18:1(9Z)/16:1(9Z)) + O2 -> 2 Oxidized ferredoxin + 2 H2O + Monogalactosyldiacylglycerol (1-(9Z,12Z)-octadecadienoyl,2-(9Z)-hexadecenoyl, 18:2(9Z,12Z)/16:1(9Z))  (chloroplast)
   Genes: maker_Scaffold_1346-augustus-gene-0.80

88. omega-6 desaturase (18:2(9Z,12Z)/16:1(9Z)) (DGDG) (DGDGW6DS1829Z12Z1619Z)
   Digalactosyldiacylglycerol (1-(9Z)-octadecenoyl,2-(9Z)-hexadecenoyl, 18:1(9Z)/16:1(9Z)) + 2 Reduced ferredoxin + 2 H+ + O2 -> Digalactosyldiacylglycerol (1-(9Z,12Z)-octadecadienoyl,2-(9Z)-hexadecenoyl, 18:2(9Z,12Z)/16:1(9Z)) + 2 Oxidized ferredoxin + 2 H2O  (chloroplast)
   Genes: maker_Scaffold_1346-augustus-gene-0.80

89. digalactosyl-diacylglycerol galactohydrolase (18:2(9Z,12Z)/16:1(9Z)) (DGDGGH1829Z12Z1619Z), EC 3.2.1.22
   Digalactosyldiacylglycerol (1-(9Z,12Z)-octadecadienoyl,2-(9Z)-hexadecenoyl, 18:2(9Z,12Z)/16:1(9Z)) + H2O -> D-Galactose + Monogalactosyldiacylglycerol (1-(9Z,12Z)-octadecadienoyl,2-(9Z)-hexadecenoyl, 18:2(9Z,12Z)/16:1(9Z))  (chloroplast)
   Genes: augustus_masked_Scaffold_151-abinit-gene-0.1 or maker_Scaffold_78-snap-gene-0.313

90. 1-octadec-9-enoyl-sn-glycerol 3-phosphateO-acyltransferase ((11Z)-C18:1) (ACP substrate) (AGPAT1819Z18111Zh), EC 2.3.1.51
   1-octadec-9-enoyl-sn-glycerol 3-phosphate + cis-octadec-11-enoyl-[acyl-carrier protein] ((11Z)-n-C18:1) -> acyl carrier protein + 1-(9Z)-octadecenoyl,2-(11Z)-octadecenoyl-sn-glycerol 3-phosphate  (chloroplast)
   Genes: maker_Scaffold_1801-augustus-gene-0.22 and maker_Scaffold_3256-snap-gene-0.9

91. phosphatidate phosphatase (18:1(9Z)/18:1(11Z)), chloroplast (PAPA1819Z18111Zh), EC 3.1.3.4
   H2O + 1-(9Z)-octadecenoyl,2-(11Z)-octadecenoyl-sn-glycerol 3-phosphate -> 1,2-Diacyl-sn-glycerol (1-(9Z)-octadecenoyl,2-(11Z)-octadecenoyl, 18:1(9Z)/18:1(11Z)) + Phosphate  (chloroplast)
   Genes: maker_Scaffold_1521-augustus-gene-0.24 or maker_Scaffold_1571-augustus-gene-0.57

92. diacylglycerol kinase (18:1(9Z)/18:1(11Z)), chloroplast (DAGK1819Z18111Zh), EC 2.7.1.107
   1,2-Diacyl-sn-glycerol (1-(9Z)-octadecenoyl,2-(11Z)-octadecenoyl, 18:1(9Z)/18:1(11Z)) + ATP -> ADP + H+ + 1-(9Z)-octadecenoyl,2-(11Z)-octadecenoyl-sn-glycerol 3-phosphate  (chloroplast)
   Genes: maker_Scaffold_1614-snap-gene-0.26 or maker_Scaffold_1527-augustus-gene-0.24

93. 1-octadec-9-enoyl-sn-glycerol 3-phosphateO-acyltransferase ((9Z)-C18:1) (ACP substrate) (AGPAT1819Z1819Zh), EC 2.3.1.51
   1-octadec-9-enoyl-sn-glycerol 3-phosphate + cis-octadec-9-enoyl-[acyl-carrier protein] ((9Z)-n-C18:1) -> acyl carrier protein + 1,2-di-(9Z)-octadecenoyl-sn-glycerol 3-phosphate  (chloroplast)
   Genes: maker_Scaffold_1801-augustus-gene-0.22 and maker_Scaffold_3256-snap-gene-0.9

94. phosphatidate phosphatase (18:1(9Z)/18:1(9Z)), chloroplast (PAPA1819Z1819Zh), EC 3.1.3.4
   H2O + 1,2-di-(9Z)-octadecenoyl-sn-glycerol 3-phosphate -> 1,2-Diacyl-sn-glycerol (1,2-di-(9Z)-octadecenoyl, 18:1(9Z)/18:1(9Z)) + Phosphate  (chloroplast)
   Genes: maker_Scaffold_1521-augustus-gene-0.24 or maker_Scaffold_1571-augustus-gene-0.57

95. diacylglycerol kinase (18:1(9Z)/18:1(9Z)), chloroplast (DAGK1819Z1819Zh), EC 2.7.1.107
   1,2-Diacyl-sn-glycerol (1,2-di-(9Z)-octadecenoyl, 18:1(9Z)/18:1(9Z)) + ATP -> ADP + H+ + 1,2-di-(9Z)-octadecenoyl-sn-glycerol 3-phosphate  (chloroplast)
   Genes: maker_Scaffold_1614-snap-gene-0.26 or maker_Scaffold_1527-augustus-gene-0.24

96. glycerol-3-phosphate acyltransferase ((11Z)-C18:1) (G3PAT181h), EC 2.3.1.15
   Glycerol 3-phosphate + cis-octadec-11-enoyl-[acyl-carrier protein] ((11Z)-n-C18:1) -> 1-octadec-11-enoyl-sn-glycerol 3-phosphate + acyl carrier protein  (chloroplast)
   Genes: maker_Scaffold_1801-augustus-gene-0.22

97. 1-octadec-11-enoyl-sn-glycerol 3-phosphate O-acyltransferase (n-C16:0) (ACP substrate) (AGPAT18111Z160h), EC 2.3.1.51
   1-octadec-11-enoyl-sn-glycerol 3-phosphate + Palmitoyl-ACP (n-C16:0ACP) -> acyl carrier protein + 1-(11Z)-octadecenoyl,2-hexadecanoyl-sn-glycerol 3-phosphate  (chloroplast)
   Genes: maker_Scaffold_1801-augustus-gene-0.22 and maker_Scaffold_3256-snap-gene-0.9

98. phosphatidate phosphatase (18:1(11Z)/16:0) (PAPA18111Z160h), EC 3.1.3.4
   H2O + 1-(11Z)-octadecenoyl,2-hexadecanoyl-sn-glycerol 3-phosphate -> 1,2-Diacyl-sn-glycerol (1-(11Z)-octadecenoyl,2-hexadecanoyl, 18:1(11Z)/16:0) + Phosphate  (chloroplast)
   Genes: maker_Scaffold_1521-augustus-gene-0.24 or maker_Scaffold_1571-augustus-gene-0.57

99. diacylglycerol kinase (18:1(11Z)/16:0) (DAGK18111Z160h), EC 2.7.1.107
   1,2-Diacyl-sn-glycerol (1-(11Z)-octadecenoyl,2-hexadecanoyl, 18:1(11Z)/16:0) + ATP -> ADP + H+ + 1-(11Z)-octadecenoyl,2-hexadecanoyl-sn-glycerol 3-phosphate  (chloroplast)
   Genes: maker_Scaffold_1614-snap-gene-0.26 or maker_Scaffold_1527-augustus-gene-0.24

100. sulfolipid synthase (18:1(11Z)/16:0) (SQDGS18111Z160), EC 2.4.1.-
   1,2-Diacyl-sn-glycerol (1-(11Z)-octadecenoyl,2-hexadecanoyl, 18:1(11Z)/16:0) + UDP-6-sulfoquinovose -> H+ + Sulfoquinovosyldiacylglycerol (1-(11Z)-octadecenoyl,2-hexadecanoyl, 18:1(11Z)/16:0) + UDP  (chloroplast)
   Genes: maker_Scaffold_474-snap-gene-0.114

101. 1-octadec-11-enoyl-sn-glycerol 3-phosphate O-acyltransferase ((9Z)-C18:1) (ACP substrate) (AGPAT18111Z1819Zh), EC 2.3.1.51
   1-octadec-11-enoyl-sn-glycerol 3-phosphate + cis-octadec-9-enoyl-[acyl-carrier protein] ((9Z)-n-C18:1) -> acyl carrier protein + 1-(11Z)-octadecenoyl,2-(9Z)-octadecenoyl-sn-glycerol 3-phosphate  (chloroplast)
   Genes: maker_Scaffold_1801-augustus-gene-0.22 and maker_Scaffold_3256-snap-gene-0.9

102. phosphatidate phosphatase (18:1(11Z)/18:1(9Z)), chloroplast (PAPA18111Z1819Zh), EC 3.1.3.4
   H2O + 1-(11Z)-octadecenoyl,2-(9Z)-octadecenoyl-sn-glycerol 3-phosphate -> 1,2-Diacyl-sn-glycerol (1-(11Z)-octadecenoyl,2-(9Z)-octadecenoyl, 18:1(11Z)/18:1(9Z)) + Phosphate  (chloroplast)
   Genes: maker_Scaffold_1521-augustus-gene-0.24 or maker_Scaffold_1571-augustus-gene-0.57

103. diacylglycerol kinase (18:1(11Z)/18:1(9Z)), chloroplast (DAGK18111Z1819Zh), EC 2.7.1.107
   1,2-Diacyl-sn-glycerol (1-(11Z)-octadecenoyl,2-(9Z)-octadecenoyl, 18:1(11Z)/18:1(9Z)) + ATP -> ADP + H+ + 1-(11Z)-octadecenoyl,2-(9Z)-octadecenoyl-sn-glycerol 3-phosphate  (chloroplast)
   Genes: maker_Scaffold_1614-snap-gene-0.26 or maker_Scaffold_1527-augustus-gene-0.24

104. glyceraldehyde oxidoreductase (NAD) (GLYALDOR), EC 1.2.1.3
   (R)-Glycerate + 2 H+ + NADH <-> D-Glyceraldehyde + H2O + NAD+  (cytoplasm)
   Genes: genemark_Scaffold_1312-abinit-gene-0.9 or maker_Scaffold_609-augustus-gene-0.65

105. alcohol dehydrogenase (glycerol, NAD) (ALCD19), EC 1.1.1.2
   D-Glyceraldehyde + H+ + NADH <-> Glycerol + NAD+  (cytoplasm)
   Genes: genemark_Scaffold_52-abinit-gene-0.26 or maker_Scaffold_169-snap-gene-0.75 or maker_Scaffold_532-augustus-gene-0.59

106. alcohol dehydrogenase (glycerol, NADP) (ALCD19y), EC 1.1.1.2
   D-Glyceraldehyde + H+ + NADPH <-> Glycerol + NADP+  (cytoplasm)
   Genes: genemark_Scaffold_52-abinit-gene-0.26 or maker_Scaffold_169-snap-gene-0.75 or maker_Scaffold_532-augustus-gene-0.59

107. glycerol kinase (GLYK), EC 2.7.1.30
   ATP + Glycerol -> ADP + Glycerol 3-phosphate + H+  (cytoplasm)
   Genes: maker_Scaffold_65-augustus-gene-0.293

108. glycerol-3-phosphate: acyl-coa acyltransferase (16:0) (G3PAT160), EC 2.3.1.15
   Glycerol 3-phosphate + Palmitoyl-CoA (n-C16:0CoA) -> 1-hexadecanoyl-sn-glycerol 3-phosphate + CoA  (cytoplasm)
   Genes: maker_Scaffold_1801-augustus-gene-0.22

109. 1-hexadecanoyl-sn-glycerol 3-phosphate O-acyltransferase ((11Z)-C18:1) (CoA substrate) (AGPATCOA16018111Z), EC 2.3.1.51
   1-hexadecanoyl-sn-glycerol 3-phosphate + (11Z)-octadecenoyl-coa -> CoA + 1-hexadecanoyl,2-(11Z)-octadecenoyl-sn-glycerol 3-phosphate  (cytoplasm)
   Genes: maker_Scaffold_3256-snap-gene-0.9

110. phosphatidate phosphatase (16:0/18:1(11Z)) (PAPA16018111Z), EC 3.1.3.4
   H2O + 1-hexadecanoyl,2-(11Z)-octadecenoyl-sn-glycerol 3-phosphate -> 1,2-Diacyl-sn-glycerol (1-hexadecanoyl,2-(11Z)-octadecenoyl, 16:0/18:1(11Z)) + Phosphate  (cytoplasm)
   Genes: maker_Scaffold_1521-augustus-gene-0.24 or maker_Scaffold_1571-augustus-gene-0.57

111. acyl-CoA: diacylglycerol acyltransferase (16:0) (ACOADAGAT16018111Z160), EC 2.3.1.20
   1,2-Diacyl-sn-glycerol (1-hexadecanoyl,2-(11Z)-octadecenoyl, 16:0/18:1(11Z)) + Palmitoyl-CoA (n-C16:0CoA) -> CoA + Triacylglycerol (16:0/18:1(11Z)/16:0)  (cytoplasm)
   Genes: genemark_Scaffold_211-abinit-gene-0.14

112. triacylglycerol acylhydrolase (16:0/18:1(11Z)/16:0) (TAGAH16018111Z160), EC 3.1.1.3
   H2O + Triacylglycerol (16:0/18:1(11Z)/16:0) -> 1,2-Diacyl-sn-glycerol (1-hexadecanoyl,2-(11Z)-octadecenoyl, 16:0/18:1(11Z)) + H+ + Hexadecanoate (n-C16:0)  (cytoplasm)
   Genes: maker_Scaffold_256-augustus-gene-0.43 or maker_Scaffold_327-snap-gene-0.105

113. acyl-CoA: diacylglycerol acyltransferase (18:0) (ACOADAGAT16018111Z180), EC 2.3.1.20
   1,2-Diacyl-sn-glycerol (1-hexadecanoyl,2-(11Z)-octadecenoyl, 16:0/18:1(11Z)) + octadecanoyl-coa -> CoA + Triacylglycerol (16:0/18:1(11Z)/18:0)  (cytoplasm)
   Genes: genemark_Scaffold_211-abinit-gene-0.14

114. triacylglycerol acylhydrolase (16:0/18:1(11Z)/18:0) (TAGAH16018111Z180), EC 3.1.1.3
   H2O + Triacylglycerol (16:0/18:1(11Z)/18:0) -> 1,2-Diacyl-sn-glycerol (1-hexadecanoyl,2-(11Z)-octadecenoyl, 16:0/18:1(11Z)) + H+ + octadecanoate (n-C18:0)  (cytoplasm)
   Genes: maker_Scaffold_256-augustus-gene-0.43 or maker_Scaffold_327-snap-gene-0.105

115. acyl-CoA: diacylglycerol acyltransferase (18:1(11Z)) (ACOADAGAT16018111Z18111Z), EC 2.3.1.20
   1,2-Diacyl-sn-glycerol (1-hexadecanoyl,2-(11Z)-octadecenoyl, 16:0/18:1(11Z)) + (11Z)-octadecenoyl-coa -> CoA + Triacylglycerol (16:0/18:1(11Z)/18:1(11Z))  (cytoplasm)
   Genes: genemark_Scaffold_211-abinit-gene-0.14

116. triacylglycerol acylhydrolase (16:0/18:1(11Z)/18:1(11Z)) (TAGAH16018111Z18111Z), EC 3.1.1.3
   H2O + Triacylglycerol (16:0/18:1(11Z)/18:1(11Z)) -> 1,2-Diacyl-sn-glycerol (1-hexadecanoyl,2-(11Z)-octadecenoyl, 16:0/18:1(11Z)) + H+ + octadecenoate (18:1(11Z))  (cytoplasm)
   Genes: maker_Scaffold_256-augustus-gene-0.43 or maker_Scaffold_327-snap-gene-0.105

117. acyl-CoA: diacylglycerol acyltransferase (18:1(9Z)) (ACOADAGAT16018111Z1819Z), EC 2.3.1.20
   1,2-Diacyl-sn-glycerol (1-hexadecanoyl,2-(11Z)-octadecenoyl, 16:0/18:1(11Z)) + (9Z)-octadecenoyl-coa -> CoA + Triacylglycerol (16:0/18:1(11Z)/18:1(9Z))  (cytoplasm)
   Genes: genemark_Scaffold_211-abinit-gene-0.14

118. triacylglycerol acylhydrolase (16:0/18:1(11Z)/18:1(9Z)) (TAGAH16018111Z1819Z), EC 3.1.1.3
   H2O + Triacylglycerol (16:0/18:1(11Z)/18:1(9Z)) -> 1,2-Diacyl-sn-glycerol (1-hexadecanoyl,2-(11Z)-octadecenoyl, 16:0/18:1(11Z)) + H+ + octadecenoate (18:1(9Z))  (cytoplasm)
   Genes: maker_Scaffold_256-augustus-gene-0.43 or maker_Scaffold_327-snap-gene-0.105

119. acyl-CoA: diacylglycerol acyltransferase (18:3(5Z,9Z,12Z)) (ACOADAGAT16018111Z1835Z9Z12Z), EC 2.3.1.20
   1,2-Diacyl-sn-glycerol (1-hexadecanoyl,2-(11Z)-octadecenoyl, 16:0/18:1(11Z)) + pinolenyl-coa -> CoA + Triacylglycerol (16:0/18:1(11Z)/18:3(5Z,9Z,12Z))  (cytoplasm)
   Genes: genemark_Scaffold_211-abinit-gene-0.14

120. triacylglycerol acylhydrolase (16:0/18:1(11Z)/18:3(5Z,9Z,12Z)) (TAGAH16018111Z1835Z9Z12Z), EC 3.1.1.3
   H2O + Triacylglycerol (16:0/18:1(11Z)/18:3(5Z,9Z,12Z)) -> 1,2-Diacyl-sn-glycerol (1-hexadecanoyl,2-(11Z)-octadecenoyl, 16:0/18:1(11Z)) + H+ + pinolenic acid (18:3(5Z,9Z,12Z))  (cytoplasm)
   Genes: maker_Scaffold_256-augustus-gene-0.43 or maker_Scaffold_327-snap-gene-0.105

121. acyl-CoA: diacylglycerol acyltransferase (18:4(5Z,9Z,12Z,15Z)) (ACOADAGAT16018111Z1845Z9Z12Z15Z), EC 2.3.1.20
   1,2-Diacyl-sn-glycerol (1-hexadecanoyl,2-(11Z)-octadecenoyl, 16:0/18:1(11Z)) + coniferonyl-coa -> CoA + Triacylglycerol (16:0/18:1(11Z)/18:4(5Z,9Z,12Z,15Z))  (cytoplasm)
   Genes: genemark_Scaffold_211-abinit-gene-0.14

122. triacylglycerol acylhydrolase (16:0/18:1(11Z)/18:4(5Z,9Z,12Z,15Z)) (TAGAH16018111Z1845Z9Z12Z15Z), EC 3.1.1.3
   H2O + Triacylglycerol (16:0/18:1(11Z)/18:4(5Z,9Z,12Z,15Z)) -> 1,2-Diacyl-sn-glycerol (1-hexadecanoyl,2-(11Z)-octadecenoyl, 16:0/18:1(11Z)) + coniferonic acid (18:4(5Z,9Z,12Z,15Z))  (cytoplasm)
   Genes: maker_Scaffold_256-augustus-gene-0.43 or maker_Scaffold_327-snap-gene-0.105

123. betaine lipid synthase (3-amino-3-carboxypropyltransferase) (16:0/18:1(11Z)) (ACPT16018111Z)
   1,2-Diacyl-sn-glycerol (1-hexadecanoyl,2-(11Z)-octadecenoyl, 16:0/18:1(11Z)) + S-Adenosyl-L-methionine -> 5-Methylthioadenosine + diacylglycerolhomoserine (16:0/18:1(11Z)) + H+  (cytoplasm)
   Genes: augustus_masked_Scaffold_79-abinit-gene-0.2

124. betaine lipid synthase (trimethylase) (16:0/18:1(11Z)) (TM16018111Z)
   3 S-Adenosyl-L-methionine + diacylglycerolhomoserine (16:0/18:1(11Z)) -> 3 S-Adenosyl-L-homocysteine + diacylglyceryl-N,N,N-trimethylhomoserine (16:0/18:1(11Z)) + 3 H+  (cytoplasm)
   Genes: augustus_masked_Scaffold_79-abinit-gene-0.2

125. 1,2-diacyl-sn-glycerol acylhydrolase (16:0/18:1(11Z)) (DAGAH16018111Z), EC 3.1.1.3
   1,2-Diacyl-sn-glycerol (1-hexadecanoyl,2-(11Z)-octadecenoyl, 16:0/18:1(11Z)) + H2O -> H+ + 1-monoacylglycerol (16:0) + octadecenoate (18:1(11Z))  (cytoplasm)
   Genes: genemark_Scaffold_1035-abinit-gene-0.23

126. 1-acylglycerol acylhydrolase (16:0) (MAGAH160), EC 3.1.1.23
   H2O + 1-monoacylglycerol (16:0) -> Glycerol + H+ + Hexadecanoate (n-C16:0)  (cytoplasm)
   Genes: genemark_Scaffold_335-abinit-gene-0.8

127. long-chain acyl-CoA synthetase (18:1(11Z)) (FACOAL18111Z), EC 6.2.1.3
   ATP + CoA + octadecenoate (18:1(11Z)) -> AMP + (11Z)-octadecenoyl-coa + Diphosphate  (cytoplasm)
   Genes: genemark_Scaffold_2156-abinit-gene-0.5 or maker_Scaffold_1111-augustus-gene-0.38 or augustus_masked_Scaffold_1561-abinit-gene-0.1 or maker_Scaffold_255-augustus-gene-0.122

128. acyl-CoA: diacylglycerol acyltransferase (18:1(11Z)) (ACOADAGAT1601819Z18111Z), EC 2.3.1.20
   1,2-Diacyl-sn-glycerol (1-hexadecanoyl,2-(9Z)-octadecenoyl, 16:0/18:1(9Z)) + (11Z)-octadecenoyl-coa -> CoA + Triacylglycerol (16:0/18:1(9Z)/18:1(11Z))  (cytoplasm)
   Genes: genemark_Scaffold_211-abinit-gene-0.14

129. triacylglycerol acylhydrolase (16:0/18:1(9Z)/18:1(11Z)) (TAGAH1601819Z18111Z), EC 3.1.1.3
   H2O + Triacylglycerol (16:0/18:1(9Z)/18:1(11Z)) -> 1,2-Diacyl-sn-glycerol (1-hexadecanoyl,2-(9Z)-octadecenoyl, 16:0/18:1(9Z)) + H+ + octadecenoate (18:1(11Z))  (cytoplasm)
   Genes: maker_Scaffold_256-augustus-gene-0.43 or maker_Scaffold_327-snap-gene-0.105

130. acyl-CoA: diacylglycerol acyltransferase (16:0) (ACOADAGAT1601819Z160), EC 2.3.1.20
   1,2-Diacyl-sn-glycerol (1-hexadecanoyl,2-(9Z)-octadecenoyl, 16:0/18:1(9Z)) + Palmitoyl-CoA (n-C16:0CoA) -> CoA + Triacylglycerol (16:0/18:1(9Z)/16:0)  (cytoplasm)
   Genes: genemark_Scaffold_211-abinit-gene-0.14

131. triacylglycerol acylhydrolase (16:0/18:1(9Z)/16:0) (TAGAH1601819Z160), EC 3.1.1.3
   H2O + Triacylglycerol (16:0/18:1(9Z)/16:0) -> 1,2-Diacyl-sn-glycerol (1-hexadecanoyl,2-(9Z)-octadecenoyl, 16:0/18:1(9Z)) + H+ + Hexadecanoate (n-C16:0)  (cytoplasm)
   Genes: maker_Scaffold_256-augustus-gene-0.43 or maker_Scaffold_327-snap-gene-0.105

132. acyl-CoA: diacylglycerol acyltransferase (18:0) (ACOADAGAT1601819Z180), EC 2.3.1.20
   1,2-Diacyl-sn-glycerol (1-hexadecanoyl,2-(9Z)-octadecenoyl, 16:0/18:1(9Z)) + octadecanoyl-coa -> CoA + Triacylglycerol (16:0/18:1(9Z)/18:0)  (cytoplasm)
   Genes: genemark_Scaffold_211-abinit-gene-0.14

133. triacylglycerol acylhydrolase (16:0/18:1(9Z)/18:0) (TAGAH1601819Z180), EC 3.1.1.3
   H2O + Triacylglycerol (16:0/18:1(9Z)/18:0) -> 1,2-Diacyl-sn-glycerol (1-hexadecanoyl,2-(9Z)-octadecenoyl, 16:0/18:1(9Z)) + H+ + octadecanoate (n-C18:0)  (cytoplasm)
   Genes: maker_Scaffold_256-augustus-gene-0.43 or maker_Scaffold_327-snap-gene-0.105

134. acyl-CoA: diacylglycerol acyltransferase (18:1(9Z)) (ACOADAGAT1601819Z1819Z), EC 2.3.1.20
   1,2-Diacyl-sn-glycerol (1-hexadecanoyl,2-(9Z)-octadecenoyl, 16:0/18:1(9Z)) + (9Z)-octadecenoyl-coa -> CoA + Triacylglycerol (16:0/18:1(9Z)/18:1(9Z))  (cytoplasm)
   Genes: genemark_Scaffold_211-abinit-gene-0.14

135. triacylglycerol acylhydrolase (16:0/18:1(9Z)/18:1(9Z)) (TAGAH1601819Z1819Z), EC 3.1.1.3
   H2O + Triacylglycerol (16:0/18:1(9Z)/18:1(9Z)) -> 1,2-Diacyl-sn-glycerol (1-hexadecanoyl,2-(9Z)-octadecenoyl, 16:0/18:1(9Z)) + H+ + octadecenoate (18:1(9Z))  (cytoplasm)
   Genes: maker_Scaffold_256-augustus-gene-0.43 or maker_Scaffold_327-snap-gene-0.105

136. acyl-CoA: diacylglycerol acyltransferase (18:3(5Z,9Z,12Z)) (ACOADAGAT1601819Z1835Z9Z12Z), EC 2.3.1.20
   1,2-Diacyl-sn-glycerol (1-hexadecanoyl,2-(9Z)-octadecenoyl, 16:0/18:1(9Z)) + pinolenyl-coa -> CoA + Triacylglycerol (16:0/18:1(9Z)/18:3(5Z,9Z,12Z))  (cytoplasm)
   Genes: genemark_Scaffold_211-abinit-gene-0.14

137. triacylglycerol acylhydrolase (16:0/18:1(9Z)/18:3(5Z,9Z,12Z)) (TAGAH1601819Z1835Z9Z12Z), EC 3.1.1.3
   H2O + Triacylglycerol (16:0/18:1(9Z)/18:3(5Z,9Z,12Z)) -> 1,2-Diacyl-sn-glycerol (1-hexadecanoyl,2-(9Z)-octadecenoyl, 16:0/18:1(9Z)) + H+ + pinolenic acid (18:3(5Z,9Z,12Z))  (cytoplasm)
   Genes: maker_Scaffold_256-augustus-gene-0.43 or maker_Scaffold_327-snap-gene-0.105

138. acyl-CoA: diacylglycerol acyltransferase (18:4(5Z,9Z,12Z,15Z)) (ACOADAGAT1601819Z1845Z9Z12Z15Z), EC 2.3.1.20
   1,2-Diacyl-sn-glycerol (1-hexadecanoyl,2-(9Z)-octadecenoyl, 16:0/18:1(9Z)) + coniferonyl-coa -> CoA + Triacylglycerol (16:0/18:1(9Z)/18:4(5Z,9Z,12Z,15Z))  (cytoplasm)
   Genes: genemark_Scaffold_211-abinit-gene-0.14

139. triacylglycerol acylhydrolase (16:0/18:1(9Z)/18:4(5Z,9Z,12Z,15Z)) (TAGAH1601819Z1845Z9Z12Z15Z), EC 3.1.1.3
   H2O + Triacylglycerol (16:0/18:1(9Z)/18:4(5Z,9Z,12Z,15Z)) -> 1,2-Diacyl-sn-glycerol (1-hexadecanoyl,2-(9Z)-octadecenoyl, 16:0/18:1(9Z)) + coniferonic acid (18:4(5Z,9Z,12Z,15Z))  (cytoplasm)
   Genes: maker_Scaffold_256-augustus-gene-0.43 or maker_Scaffold_327-snap-gene-0.105

140. betaine lipid synthase (3-amino-3-carboxypropyltransferase) (16:0/18:1(9Z)) (ACPT1601819Z)
   1,2-Diacyl-sn-glycerol (1-hexadecanoyl,2-(9Z)-octadecenoyl, 16:0/18:1(9Z)) + S-Adenosyl-L-methionine -> 5-Methylthioadenosine + diacylglycerolhomoserine (16:0/18:1(9Z)) + H+  (cytoplasm)
   Genes: augustus_masked_Scaffold_79-abinit-gene-0.2

141. betaine lipid synthase (trimethylase) (16:0/18:1(9Z)) (TM1601819Z)
   3 S-Adenosyl-L-methionine + diacylglycerolhomoserine (16:0/18:1(9Z)) -> 3 S-Adenosyl-L-homocysteine + diacylglyceryl-N,N,N-trimethylhomoserine (16:0/18:1(9Z)) + 3 H+  (cytoplasm)
   Genes: augustus_masked_Scaffold_79-abinit-gene-0.2

142. oleate desaturase (16:0/18:2(9Z,12Z)) (DGTSDS1601829Z12Z), EC 1.14.19.-
   diacylglyceryl-N,N,N-trimethylhomoserine (16:0/18:1(9Z)) + 2 Reduced ferredoxin + 2 H+ + O2 -> diacylglyceryl-N,N,N-trimethylhomoserine (16:0/18:2(9Z,12Z)) + 2 Oxidized ferredoxin + 2 H2O  (cytoplasm)
   Genes: maker_Scaffold_1346-augustus-gene-0.80 or maker_Scaffold_89-augustus-gene-0.152

143. delta5 desaturase (16:0/18:3(5Z,9Z,12Z)) (DGTSD5DS1601835Z9Z12Z), EC 1.14.19.-
   diacylglyceryl-N,N,N-trimethylhomoserine (16:0/18:2(9Z,12Z)) + 2 Reduced ferredoxin + 2 H+ + O2 -> diacylglyceryl-N,N,N-trimethylhomoserine (16:0/18:3(5Z,9Z,12Z)) + 2 Oxidized ferredoxin + 2 H2O  (cytoplasm)
   Genes: maker_Scaffold_1346-augustus-gene-0.80 or maker_Scaffold_89-augustus-gene-0.152

144. linoleate desaturase (16:0/18:4(5Z,9Z,12Z,15Z)) (DGTSDS1601845Z9Z12Z15Z), EC 1.14.19.-
   diacylglyceryl-N,N,N-trimethylhomoserine (16:0/18:3(5Z,9Z,12Z)) + 2 Reduced ferredoxin + 2 H+ + O2 -> diacylglyceryl-N,N,N-trimethylhomoserine (16:0/18:4(5Z,9Z,12Z,15Z)) + 2 Oxidized ferredoxin + 2 H2O  (cytoplasm)
   Genes: maker_Scaffold_1346-augustus-gene-0.80 or maker_Scaffold_89-augustus-gene-0.152

145. 1,2-diacyl-sn-glycerol acylhydrolase (16:0/18:1(9Z)) (DAGAH1601819Z), EC 3.1.1.3
   1,2-Diacyl-sn-glycerol (1-hexadecanoyl,2-(9Z)-octadecenoyl, 16:0/18:1(9Z)) + H2O -> H+ + 1-monoacylglycerol (16:0) + octadecenoate (18:1(9Z))  (cytoplasm)
   Genes: genemark_Scaffold_1035-abinit-gene-0.23

146. long-chain acyl-CoA synthetase (18:1(9Z)) (FACOAL181), EC 6.2.1.3
   ATP + CoA + octadecenoate (18:1(9Z)) -> AMP + (9Z)-octadecenoyl-coa + Diphosphate  (cytoplasm)
   Genes: genemark_Scaffold_2156-abinit-gene-0.5 or maker_Scaffold_1111-augustus-gene-0.38 or augustus_masked_Scaffold_1561-abinit-gene-0.1 or maker_Scaffold_255-augustus-gene-0.122

147. acyl-CoA: diacylglycerol acyltransferase (18:1(9Z)) (ACOADAGAT1801819Z1819Z), EC 2.3.1.20
   1,2-Diacyl-sn-glycerol (1-octadecanoyl,2-(9Z)-octadecenoyl, 18:0/18:1(9Z)) + (9Z)-octadecenoyl-coa -> CoA + Triacylglycerol (18:0/18:1(9Z)/18:1(9Z))  (cytoplasm)
   Genes: genemark_Scaffold_211-abinit-gene-0.14

148. triacylglycerol acylhydrolase (18:0/18:1(9Z)/18:1(9Z)) (TAGAH1801819Z1819Z), EC 3.1.1.3
   H2O + Triacylglycerol (18:0/18:1(9Z)/18:1(9Z)) -> 1,2-Diacyl-sn-glycerol (1-octadecanoyl,2-(9Z)-octadecenoyl, 18:0/18:1(9Z)) + H+ + octadecenoate (18:1(9Z))  (cytoplasm)
   Genes: maker_Scaffold_256-augustus-gene-0.43 or maker_Scaffold_327-snap-gene-0.105

149. acyl-CoA: diacylglycerol acyltransferase (16:0) (ACOADAGAT1801819Z160), EC 2.3.1.20
   1,2-Diacyl-sn-glycerol (1-octadecanoyl,2-(9Z)-octadecenoyl, 18:0/18:1(9Z)) + Palmitoyl-CoA (n-C16:0CoA) -> CoA + Triacylglycerol (18:0/18:1(9Z)/16:0)  (cytoplasm)
   Genes: genemark_Scaffold_211-abinit-gene-0.14

150. triacylglycerol acylhydrolase (18:0/18:1(9Z)/16:0) (TAGAH1801819Z160), EC 3.1.1.3
   H2O + Triacylglycerol (18:0/18:1(9Z)/16:0) -> 1,2-Diacyl-sn-glycerol (1-octadecanoyl,2-(9Z)-octadecenoyl, 18:0/18:1(9Z)) + H+ + Hexadecanoate (n-C16:0)  (cytoplasm)
   Genes: maker_Scaffold_256-augustus-gene-0.43 or maker_Scaffold_327-snap-gene-0.105

151. acyl-CoA: diacylglycerol acyltransferase (18:0) (ACOADAGAT1801819Z180), EC 2.3.1.20
   1,2-Diacyl-sn-glycerol (1-octadecanoyl,2-(9Z)-octadecenoyl, 18:0/18:1(9Z)) + octadecanoyl-coa -> CoA + Triacylglycerol (18:0/18:1(9Z)/18:0)  (cytoplasm)
   Genes: genemark_Scaffold_211-abinit-gene-0.14

152. triacylglycerol acylhydrolase (18:0/18:1(9Z)/18:0) (TAGAH1801819Z180), EC 3.1.1.3
   H2O + Triacylglycerol (18:0/18:1(9Z)/18:0) -> 1,2-Diacyl-sn-glycerol (1-octadecanoyl,2-(9Z)-octadecenoyl, 18:0/18:1(9Z)) + H+ + octadecanoate (n-C18:0)  (cytoplasm)
   Genes: maker_Scaffold_256-augustus-gene-0.43 or maker_Scaffold_327-snap-gene-0.105

153. acyl-CoA: diacylglycerol acyltransferase (18:1(11Z)) (ACOADAGAT1801819Z18111Z), EC 2.3.1.20
   1,2-Diacyl-sn-glycerol (1-octadecanoyl,2-(9Z)-octadecenoyl, 18:0/18:1(9Z)) + (11Z)-octadecenoyl-coa -> CoA + Triacylglycerol (18:0/18:1(9Z)/18:1(11Z))  (cytoplasm)
   Genes: genemark_Scaffold_211-abinit-gene-0.14

154. triacylglycerol acylhydrolase (18:0/18:1(9Z)/18:1(11Z)) (TAGAH1801819Z18111Z), EC 3.1.1.3
   H2O + Triacylglycerol (18:0/18:1(9Z)/18:1(11Z)) -> 1,2-Diacyl-sn-glycerol (1-octadecanoyl,2-(9Z)-octadecenoyl, 18:0/18:1(9Z)) + H+ + octadecenoate (18:1(11Z))  (cytoplasm)
   Genes: maker_Scaffold_256-augustus-gene-0.43 or maker_Scaffold_327-snap-gene-0.105

155. acyl-CoA: diacylglycerol acyltransferase (18:3(5Z,9Z,12Z)) (ACOADAGAT1801819Z1835Z9Z12Z), EC 2.3.1.20
   1,2-Diacyl-sn-glycerol (1-octadecanoyl,2-(9Z)-octadecenoyl, 18:0/18:1(9Z)) + pinolenyl-coa -> CoA + Triacylglycerol (18:0/18:1(9Z)/18:3(5Z,9Z,12Z))  (cytoplasm)
   Genes: genemark_Scaffold_211-abinit-gene-0.14

156. triacylglycerol acylhydrolase (18:0/18:1(9Z)/18:3(5Z,9Z,12Z)) (TAGAH1801819Z1835Z9Z12Z), EC 3.1.1.3
   H2O + Triacylglycerol (18:0/18:1(9Z)/18:3(5Z,9Z,12Z)) -> 1,2-Diacyl-sn-glycerol (1-octadecanoyl,2-(9Z)-octadecenoyl, 18:0/18:1(9Z)) + H+ + pinolenic acid (18:3(5Z,9Z,12Z))  (cytoplasm)
   Genes: maker_Scaffold_256-augustus-gene-0.43 or maker_Scaffold_327-snap-gene-0.105

157. acyl-CoA: diacylglycerol acyltransferase (18:4(5Z,9Z,12Z,15Z)) (ACOADAGAT1801819Z1845Z9Z12Z15Z), EC 2.3.1.20
   1,2-Diacyl-sn-glycerol (1-octadecanoyl,2-(9Z)-octadecenoyl, 18:0/18:1(9Z)) + coniferonyl-coa -> CoA + Triacylglycerol (18:0/18:1(9Z)/18:4(5Z,9Z,12Z,15Z))  (cytoplasm)
   Genes: genemark_Scaffold_211-abinit-gene-0.14

158. triacylglycerol acylhydrolase (18:0/18:1(9Z)/18:4(5Z,9Z,12Z,15Z)) (TAGAH1801819Z1845Z9Z12Z15Z), EC 3.1.1.3
   H2O + Triacylglycerol (18:0/18:1(9Z)/18:4(5Z,9Z,12Z,15Z)) -> 1,2-Diacyl-sn-glycerol (1-octadecanoyl,2-(9Z)-octadecenoyl, 18:0/18:1(9Z)) + coniferonic acid (18:4(5Z,9Z,12Z,15Z))  (cytoplasm)
   Genes: maker_Scaffold_256-augustus-gene-0.43 or maker_Scaffold_327-snap-gene-0.105

159. 1,2-diacyl-sn-glycerol acylhydrolase (18:0/18:1(9Z)) (DAGAH1801819Z), EC 3.1.1.3
   1,2-Diacyl-sn-glycerol (1-octadecanoyl,2-(9Z)-octadecenoyl, 18:0/18:1(9Z)) + H2O -> H+ + 1-monoacylglycerol (18:0) + octadecenoate (18:1(9Z))  (cytoplasm)
   Genes: genemark_Scaffold_1035-abinit-gene-0.23

160. 1-acylglycerol acylhydrolase (18:0) (MAGAH180), EC 3.1.1.23
   H2O + 1-monoacylglycerol (18:0) -> Glycerol + H+ + octadecanoate (n-C18:0)  (cytoplasm)
   Genes: genemark_Scaffold_335-abinit-gene-0.8

161. long-chain acyl-CoA synthetase (18:0) (FACOAL180), EC 6.2.1.3
   ATP + CoA + octadecanoate (n-C18:0) -> AMP + octadecanoyl-coa + Diphosphate  (cytoplasm)
   Genes: genemark_Scaffold_2156-abinit-gene-0.5 or maker_Scaffold_1111-augustus-gene-0.38 or augustus_masked_Scaffold_1561-abinit-gene-0.1 or maker_Scaffold_255-augustus-gene-0.122

162. acyl-CoA: diacylglycerol acyltransferase (18:0) (ACOADAGAT18111Z18111Z180), EC 2.3.1.20
   1,2-Diacyl-sn-glycerol (1,2-di-(11Z)-octadecenoyl, 18:1(11Z)/18:1(11Z)) + octadecanoyl-coa -> CoA + Triacylglycerol (18:1(11Z)/18:1(11Z)/18:0)  (cytoplasm)
   Genes: genemark_Scaffold_211-abinit-gene-0.14

163. triacylglycerol acylhydrolase (18:1(11Z)/18:1(11Z)/18:0) (TAGAH18111Z18111Z180), EC 3.1.1.3
   H2O + Triacylglycerol (18:1(11Z)/18:1(11Z)/18:0) -> 1,2-Diacyl-sn-glycerol (1,2-di-(11Z)-octadecenoyl, 18:1(11Z)/18:1(11Z)) + H+ + octadecanoate (n-C18:0)  (cytoplasm)
   Genes: maker_Scaffold_256-augustus-gene-0.43 or maker_Scaffold_327-snap-gene-0.105

164. acyl-CoA: diacylglycerol acyltransferase (16:0) (ACOADAGAT18111Z18111Z160), EC 2.3.1.20
   1,2-Diacyl-sn-glycerol (1,2-di-(11Z)-octadecenoyl, 18:1(11Z)/18:1(11Z)) + Palmitoyl-CoA (n-C16:0CoA) -> CoA + Triacylglycerol (18:1(11Z)/18:1(11Z)/16:0)  (cytoplasm)
   Genes: genemark_Scaffold_211-abinit-gene-0.14

165. triacylglycerol acylhydrolase (18:1(11Z)/18:1(11Z)/16:0) (TAGAH18111Z18111Z160), EC 3.1.1.3
   H2O + Triacylglycerol (18:1(11Z)/18:1(11Z)/16:0) -> 1,2-Diacyl-sn-glycerol (1,2-di-(11Z)-octadecenoyl, 18:1(11Z)/18:1(11Z)) + H+ + Hexadecanoate (n-C16:0)  (cytoplasm)
   Genes: maker_Scaffold_256-augustus-gene-0.43 or maker_Scaffold_327-snap-gene-0.105

166. acyl-CoA: diacylglycerol acyltransferase (18:1(11Z)) (ACOADAGAT18111Z18111Z18111Z), EC 2.3.1.20
   1,2-Diacyl-sn-glycerol (1,2-di-(11Z)-octadecenoyl, 18:1(11Z)/18:1(11Z)) + (11Z)-octadecenoyl-coa -> CoA + Triacylglycerol (18:1(11Z)/18:1(11Z)/18:1(11Z))  (cytoplasm)
   Genes: genemark_Scaffold_211-abinit-gene-0.14

167. triacylglycerol acylhydrolase (18:1(11Z)/18:1(11Z)/18:1(11Z)) (TAGAH18111Z18111Z18111Z), EC 3.1.1.3
   H2O + Triacylglycerol (18:1(11Z)/18:1(11Z)/18:1(11Z)) -> 1,2-Diacyl-sn-glycerol (1,2-di-(11Z)-octadecenoyl, 18:1(11Z)/18:1(11Z)) + H+ + octadecenoate (18:1(11Z))  (cytoplasm)
   Genes: maker_Scaffold_256-augustus-gene-0.43 or maker_Scaffold_327-snap-gene-0.105

168. acyl-CoA: diacylglycerol acyltransferase (18:1(9Z)) (ACOADAGAT18111Z18111Z1819Z), EC 2.3.1.20
   1,2-Diacyl-sn-glycerol (1,2-di-(11Z)-octadecenoyl, 18:1(11Z)/18:1(11Z)) + (9Z)-octadecenoyl-coa -> CoA + Triacylglycerol (18:1(11Z)/18:1(11Z)/18:1(9Z))  (cytoplasm)
   Genes: genemark_Scaffold_211-abinit-gene-0.14

169. triacylglycerol acylhydrolase (18:1(11Z)/18:1(11Z)/18:1(9Z)) (TAGAH18111Z18111Z1819Z), EC 3.1.1.3
   H2O + Triacylglycerol (18:1(11Z)/18:1(11Z)/18:1(9Z)) -> 1,2-Diacyl-sn-glycerol (1,2-di-(11Z)-octadecenoyl, 18:1(11Z)/18:1(11Z)) + H+ + octadecenoate (18:1(9Z))  (cytoplasm)
   Genes: maker_Scaffold_256-augustus-gene-0.43 or maker_Scaffold_327-snap-gene-0.105

170. acyl-CoA: diacylglycerol acyltransferase (18:3(5Z,9Z,12Z)) (ACOADAGAT18111Z18111Z1835Z9Z12Z), EC 2.3.1.20
   1,2-Diacyl-sn-glycerol (1,2-di-(11Z)-octadecenoyl, 18:1(11Z)/18:1(11Z)) + pinolenyl-coa -> CoA + Triacylglycerol (18:1(11Z)/18:1(11Z)/18:3(5Z,9Z,12Z))  (cytoplasm)
   Genes: genemark_Scaffold_211-abinit-gene-0.14

171. triacylglycerol acylhydrolase (18:1(11Z)/18:1(11Z)/18:3(5Z,9Z,12Z)) (TAGAH18111Z18111Z1835Z9Z12Z), EC 3.1.1.3
   H2O + Triacylglycerol (18:1(11Z)/18:1(11Z)/18:3(5Z,9Z,12Z)) -> 1,2-Diacyl-sn-glycerol (1,2-di-(11Z)-octadecenoyl, 18:1(11Z)/18:1(11Z)) + H+ + pinolenic acid (18:3(5Z,9Z,12Z))  (cytoplasm)
   Genes: maker_Scaffold_256-augustus-gene-0.43 or maker_Scaffold_327-snap-gene-0.105

172. acyl-CoA: diacylglycerol acyltransferase (18:4(5Z,9Z,12Z,15Z)) (ACOADAGAT18111Z18111Z1845Z9Z12Z15Z), EC 2.3.1.20
   1,2-Diacyl-sn-glycerol (1,2-di-(11Z)-octadecenoyl, 18:1(11Z)/18:1(11Z)) + coniferonyl-coa -> CoA + Triacylglycerol (18:1(11Z)/18:1(11Z)/18:4(5Z,9Z,12Z,15Z))  (cytoplasm)
   Genes: genemark_Scaffold_211-abinit-gene-0.14

173. triacylglycerol acylhydrolase (18:1(11Z)/18:1(11Z)/18:4(5Z,9Z,12Z,15Z)) (TAGAH18111Z18111Z1845Z9Z12Z15Z), EC 3.1.1.3
   H2O + Triacylglycerol (18:1(11Z)/18:1(11Z)/18:4(5Z,9Z,12Z,15Z)) -> 1,2-Diacyl-sn-glycerol (1,2-di-(11Z)-octadecenoyl, 18:1(11Z)/18:1(11Z)) + coniferonic acid (18:4(5Z,9Z,12Z,15Z))  (cytoplasm)
   Genes: maker_Scaffold_256-augustus-gene-0.43 or maker_Scaffold_327-snap-gene-0.105

174. betaine lipid synthase (3-amino-3-carboxypropyltransferase) (18:1(11Z)/18:1(11Z)) (ACPT18111Z18111Z)
   1,2-Diacyl-sn-glycerol (1,2-di-(11Z)-octadecenoyl, 18:1(11Z)/18:1(11Z)) + S-Adenosyl-L-methionine -> 5-Methylthioadenosine + diacylglycerolhomoserine (18:1(11Z)/18:1(11Z)) + H+  (cytoplasm)
   Genes: augustus_masked_Scaffold_79-abinit-gene-0.2